blankName (QuantitativeBiology/ai-hackathon-humangem): Arginine and proline metabolism
Organism: Homo sapiens
99 reactions and 58 genes.

- citrulline + H+ + Pi ⇌ carbamoyl-phosphate + ornithine in the mitochondria. Carbamoyl-phosphate:L-ornithine carbamoyltransferase (EC 2.1.3.3), encoded by OTC. PMID 12788037, 893420. Rhea 19516, 19513; KEGG R01398; MetaNetX MNXR102137.
- AKG + ornithine ⇌ glutamate + L-glutamate 5-semialdehyde in the mitochondria. L-Ornithine:2-oxo-acid aminotransferase (EC 2.6.1.13), encoded by OAT. PMID 11465067, 3816496, 6819292. Rhea 25160; KEGG R00667; MetaNetX MNXR102220.
- glutamate + 2 H+ + NADH ⇌ H2O + L-glutamate 5-semialdehyde + NAD+ in the mitochondria. L-glutamate gamma-semialdehyde:NAD+ oxidoreductase (EC 1.5.1.12), encoded by ALDH4A1. PMID 1286669, 2211729. Rhea 30238, 30235; KEGG R00245; MetaNetX MNXR103352.
- 1-pyrroline-5-carboxylate + H+ + H2O ⇌ L-glutamate 5-semialdehyde in the mitochondria. MAR03820 (EC 1.5.1.12), encoded by ALDH4A1. PMID 1286669, 2211729, 8621661. Rhea 28234; KEGG R03314; MetaNetX MNXR99897.
- ATP + glutamate → ADP + glutamyl-5-phosphate in the mitochondria. ATP:L-glutamate 5-phosphotransferase (EC 2.7.2.11), encoded by ALDH18A1. PMID 10736367, 8761662. Rhea 14877; KEGG R00239; MetaNetX MNXR100277.
- glutamyl-5-phosphate + H+ + NADPH → L-glutamate 5-semialdehyde + NADP+ + Pi in the mitochondria. L-glutamate-5-semialdehyde:NADP+ 5-oxidoreductase (phosphorylating) (EC 1.2.1.41), encoded by ALDH18A1. PMID 10736367, 8761662. Rhea 19541; KEGG R03313; MetaNetX MNXR99896.
- acetyl-CoA + glutamate → CoA + H+ + N-acetyl-L-glutamate in the mitochondria. acetyl-CoA:L-glutamate N-acetyltransferase, encoded by NAGS. Rhea 24293, 24292; KEGG R00259; MetaNetX MNXR95259.
- arginine + H2O → ornithine + urea in the cytosol. L-Arginine amidinohydrolase (EC 3.5.3.1), encoded by ARG1. PMID 12055339, 3583682, 743206, 9144563. Rhea 20570, 20569; KEGG R00551; MetaNetX MNXR95945.
- H+ + ornithine → CO2 + putrescine in the cytosol. L-ornithine carboxy-lyase (putrescine-forming) (EC 4.1.1.17), encoded by ODC1. PMID 10623504, 15670771, 6853503, 8608396. Rhea 22965, 22964; KEGG R00670; MetaNetX MNXR102209.
- putrescine + S-adenosylmethioninamine → 5-methylthioadenosine + H+ + spermidine in the cytosol. S-adenosylmethioninamine:putrescine 3-aminopropyltransferase (EC 2.5.1.16), encoded by SRM. PMID 2730590, 3109311. Rhea 12722, 12721; KEGG R01920; MetaNetX MNXR95860.
- 5-methylthioadenosine + Pi → adenine + methylthioribose-1p in the cytosol. S-methyl-5'-thioadenosine:phosphate S-methyl-5-thio-alpha-D-ribosyl-transferase (EC 2.4.2.28), encoded by MTAP. PMID 1903946, 415762, 5378381, 7732755. Rhea 11853, 11852; KEGG R01402; MetaNetX MNXR101745.
- S-adenosylmethioninamine + spermidine → 5-methylthioadenosine + H+ + spermine in the cytosol. S-adenosylmethioninamine:spermidine 3-aminopropyltransferase (EC 2.5.1.16, 2.5.1.22), encoded by SMS or SRM. PMID 2730590, 3109311. Rhea 19973; KEGG R02869; MetaNetX MNXR96042.
- CoA + H+ + N1-acetylspermine ⇌ acetyl-CoA + spermine in the cytosol. MAR06929 (EC 2.3.1.57), encoded by SAT1 or SAT2. PMID 10978316. MetaNetX MNXR97455.
- CoA + H+ + N1-acetylspermidine ⇌ acetyl-CoA + spermidine in the cytosol. MAR06938 (EC 2.3.1.57), encoded by SAT1 or SAT2. PMID 10978316. MetaNetX MNXR104491.
- CoA + H+ + N8-acetylspermidine ⇌ acetyl-CoA + spermidine in the cytosol. MAR06940, no gene assigned. MetaNetX MNXR104492.
- CoA + H+ + N1,N12-diacetylspermine ⇌ acetyl-CoA + N1-acetylspermine in the cytosol. MAR06956, no gene assigned. MetaNetX MNXR103503.
- CoA + H+ + N1,N8-diacetylspermidine ⇌ acetyl-CoA + N1-acetylspermidine in the cytosol. MAR06960, no gene assigned. MetaNetX MNXR103502.
- acetyl-CoA + putrescine → CoA + H+ + N-acetylputrescine in the cytosol. acetyl-CoA:putrescine N-acetyltransferase (EC 2.3.1.57), encoded by SAT1 or SAT2. Rhea 25182, 25181; KEGG R01154; MetaNetX MNXR103335.
- H2O + N-acetylputrescine + O2 → H+ + H2O2 + N4-acetylaminobutanal + NH3 in the cytosol. N-Acetylputrescine:oxygen oxidoreductase(deaminating)(flavin-containing) (EC 1.4.3.4), encoded by AOC1 or MAOB or AOC3 or AOC2 or MAOA. Rhea 70283; KEGG R04025; MetaNetX MNXR95900.
- H2O + N4-acetylaminobutanal + NAD+ → 4-acetamidobutanoate + 2 H+ + NADH in the cytosol. N4-Acetylaminobutanal:NAD+ oxidoreductase (EC 1.2.1.3), encoded by ALDH3A2 or ALDH2 or ALDH1B1 or ALDH9A1 or ALDH7A1. Rhea 31231; KEGG R05050; MetaNetX MNXR101805.
- H2O + N1-acetylspermidine + O2 → acetamidopropanal + H2O2 + putrescine in the cytosol. N1-acetylspermidine:oxygen oxidoreductase (3-acetamidopropanal-forming) (EC 1.5.3.13, 1.5.3.16), encoded by SMOX or PAOX. PMID 11454677, 9359869, 11454677, 9359869, 9359869, 11454677, 11454677, 9359869, 9359869, 11454677, 11454677, 9359869, 11454677, 9359869, 11454677, 9359869, 9359869, 11454677, 11454677, 9359869. Rhea 25812; KEGG R09074; MetaNetX MNXR103519.
- H2O + O2 + putrescine → 4-aminobutanal + H+ + H2O2 + NH3 in the cytosol. Putrescine:oxygen oxidoreductase (deaminating) (EC 1.4.3.22), encoded by AOC1 or AOC2. Rhea 18273; KEGG R01151; MetaNetX MNXR103334.
- H2O + N1-acetylspermine + O2 → acetamidopropanal + H2O2 + spermidine in the cytosol. N1-acetylspermine:oxygen oxidoreductase (3-acetamidopropanal-forming) (EC 1.5.3.13, 1.5.3.16), encoded by SMOX or PAOX. PMID 11454677, 9359869, 9359869, 11454677, 11454677, 9359869, 11454677, 9359869, 11454677, 9359869, 11454677, 9359869, 9359869, 11454677, 11454677, 9359869, 9359869, 11454677, 11454677, 9359869. Rhea 16133; KEGG R03899; MetaNetX MNXR103521.
- H2O + O2 + spermidine → H+ + H2O2 + NH3 + spermidine monoaldehyde 1 in the cytosol. MAR06941 (EC 1.4.3.6, 1.4.3.21, 1.4.3.22), encoded by AOC1 or AOC3 or AOC2. PMID 10047787, 7040832. MetaNetX MNXR103473.
- H2O + O2 + spermidine monoaldehyde 1 → H+ + H2O2 + NH3 + spermidine dialdehyde in the cytosol. MAR06947 (EC 1.4.3.6, 1.4.3.21, 1.4.3.22), encoded by AOC1 or AOC3 or AOC2. PMID 7040832, 10047787. MetaNetX MNXR103885.
- H2O + NAD+ + spermidine monoaldehyde 1 → 2 H+ + NADH + putreanine in the cytosol. MAR06953 (EC 1.2.1.-), encoded by FAR2 or ALDH8A1 or FAR1. PMID 7040832, 10047787. MetaNetX MNXR103653.
- H2O + O2 + spermidine → H+ + H2O2 + NH3 + spermidine monoaldehyde 2 in the cytosol. MAR06944 (EC 1.4.3.6, 1.4.3.21, 1.4.3.22), encoded by AOC1 or AOC3 or AOC2. PMID 7040832, 10047787. MetaNetX MNXR103468.
- H2O + O2 + spermidine monoaldehyde 2 → H+ + H2O2 + NH3 + spermidine dialdehyde in the cytosol. MAR06950 (EC 1.4.3.6, 1.4.3.21, 1.4.3.22), encoded by AOC1 or AOC3 or AOC2. PMID 10047787, 7040832. MetaNetX MNXR103469.
- H2O + NAD+ + spermidine monoaldehyde 2 → 2 H+ + isoputreanine + NADH in the cytosol. MAR06954 (EC 1.2.1.-), encoded by FAR2 or ALDH8A1 or FAR1. PMID 7040832, 10047787. MetaNetX MNXR103654.
- dehydrospermidine + H+ + NADH ⇌ NAD+ + spermidine in the cytosol. spermidine:NAD+ oxidoreductase (EC 2.5.1.46), encoded by DHPS. PMID 9188485, 9188485, 9188485, 9188485. Rhea 19908, 19905; KEGG R07477; MetaNetX MNXR103562.
- 1,3-diaminopropane + deoxyhypusine ⇌ lysine + spermidine in the cytosol. MAR06967 (EC 2.5.1.46), encoded by DHPS. PMID 9188485, 9188485, 9188485, 9188485. MetaNetX MNXR103564.
- H2O + O2 + spermine → H+ + H2O2 + NH3 + spermine monoaldehyde in the cytosol. MAR06931 (EC 1.4.3.6, 1.4.3.21, 1.4.3.22), encoded by AOC1 or AOC3 or AOC2. PMID 7040832, 10047787. MetaNetX MNXR103467.
- H2O + O2 + spermine monoaldehyde → H+ + H2O2 + NH3 + spermine dialdehyde in the cytosol. MAR06934 (EC 1.4.3.6, 1.4.3.21, 1.4.3.22), encoded by AOC1 or AOC3 or AOC2. PMID 10047787, 7040832. MetaNetX MNXR103472.
- 2 H+ + NADH + spermic acid 1 ⇌ H2O + NAD+ + spermine monoaldehyde in the cytosol. MAR06973 (EC 1.2.1.-), encoded by FAR2 or ALDH8A1 or FAR1. PMID 10047787, 7040832. MetaNetX MNXR103655.
- H2O + N-acetylornithine ⇌ acetate + ornithine in the cytosol. N2-Acetyl-L-ornithine amidohydrolase (EC 3.5.1.14), encoded by ACY1. Rhea 15941; KEGG R00669; MetaNetX MNXR95377.
- arginine + H2O → citrulline + H+ + NH3 in the cytosol. L-Arginine iminohydrolase (EC 3.5.3.6), no gene assigned. Rhea 19597; KEGG R00552.
- CO2 + H2O ⇌ H+ + HCO3- in the mitochondria. carbonate hydro-lyase (carbon-dioxide-forming) (EC 4.2.1.1), encoded by CA5B or CA5A. Rhea 10750, 10748; KEGG R10092; MetaNetX MNXR100482.
- H+ + SAM → CO2 + S-adenosylmethioninamine in the cytosol. S-adenosyl-L-methionine carboxy-lyase [S-adenosyl 3-(methylsulfanyl)propylamine-forming] (EC 4.1.1.50), encoded by AMD1. PMID 1764068. Rhea 15982, 15981; KEGG R00178; MetaNetX MNXR95455.
- arginine + H+ + NADPH + O2 ⇌ H2O + N-(omega)-hydroxyarginine + NADP+ in the cytosol. L-arginine,NADPH:oxygen oxidoreductase (N-(omega)-hydroxyarginine-forming) (EC 1.14.13.39), encoded by NOS2 or NOS1 or NOS3. PMID 11125020, 7515853. Rhea 24660; KEGG R00558; MetaNetX MNXR102006, MNXR106582.
- 2 N-(omega)-hydroxyarginine + NADPH + 2 O2 → 2 citrulline + H+ + 2 H2O + NADP+ + 2 NO in the cytosol. N-(omega)-Hydroxyarginine,NADPH:oxygen oxidoreductase (nitric-oxide-forming) (EC 1.14.13.39), encoded by NOS2 or NOS1 or NOS3. Rhea 24664; KEGG R00111; MetaNetX MNXR102007, MNXR106395.
- arginine + H+ → agmatine + CO2 in the mitochondria. L-arginine carboxy-lyase (agmatine-forming) (EC 4.1.1.19), encoded by AZIN2. PMID 10800966, 14738999. Rhea 17641; KEGG R00566; MetaNetX MNXR95940.
- agmatine + H2O → putrescine + urea in the mitochondria. Agmatine amidinohydrolase (EC 3.5.3.11), encoded by AGMAT. PMID 11804860, 14648699. Rhea 13930, 13929; KEGG R01157; MetaNetX MNXR95554.
- H+ + ornithine → CO2 + putrescine in the extracellular. L-ornithine carboxy-lyase (putrescine-forming) (EC 4.1.1.17), encoded by ODC1. PMID 10623504, 15670771, 6853503, 8608396. Rhea 22965, 22964; KEGG R00670; MetaNetX MNXR102209.
- H2O + O2 + putrescine → 4-aminobutanal + H+ + H2O2 + NH3 in the extracellular. Putrescine:oxygen oxidoreductase (deaminating) (EC 1.4.3.10, 1.4.3.6), encoded by AOC1 or AOC3 or AOC2. PMID 12072962, 15795708, 17006978, 6403048. Rhea 18273; KEGG R01151; MetaNetX MNXR103334.
- creatine + H+ + SAH ⇌ guanidinoacetate + SAM in the cytosol. S-Adenosyl-L-methionine:guanidinoacetate N-methyltransferase (EC 2.1.1.2), encoded by GAMT. PMID 11165387, 12969151, 13192118, 15465786, 8547310. Rhea 10656; KEGG R01883; MetaNetX MNXR107215, MNXR99917.
- H2O + O2 + spermine → H+ + H2O2 + NH3 + spermine monoaldehyde in the extracellular. MAR06932 (EC 1.4.3.6, 1.4.3.21, 1.4.3.22), encoded by AOC1 or AOC3 or AOC2. PMID 7040832, 10047787. MetaNetX MNXR103467.
- H2O + O2 + spermine monoaldehyde → H+ + H2O2 + NH3 + spermine dialdehyde in the extracellular. MAR06935 (EC 1.4.3.6, 1.4.3.21, 1.4.3.22), encoded by AOC1 or AOC3 or AOC2. PMID 10047787, 7040832. MetaNetX MNXR103472.
- H2O + O2 + spermidine → H+ + H2O2 + NH3 + spermidine monoaldehyde 1 in the extracellular. MAR06942 (EC 1.4.3.6, 1.4.3.21, 1.4.3.22), encoded by AOC1 or AOC3 or AOC2. PMID 10047787, 7040832. MetaNetX MNXR103473.
- H2O + O2 + spermidine monoaldehyde 1 → H+ + H2O2 + NH3 + spermidine dialdehyde in the extracellular. MAR06948 (EC 1.4.3.6, 1.4.3.21, 1.4.3.22), encoded by AOC1 or AOC3 or AOC2. PMID 7040832, 10047787. MetaNetX MNXR103885.
- H2O + O2 + spermidine → H+ + H2O2 + NH3 + spermidine monoaldehyde 2 in the extracellular. MAR06945 (EC 1.4.3.6, 1.4.3.21, 1.4.3.22), encoded by AOC1 or AOC3 or AOC2. PMID 7040832, 10047787. MetaNetX MNXR103468.
- H2O + O2 + spermidine monoaldehyde 2 → H+ + H2O2 + NH3 + spermidine dialdehyde in the extracellular. MAR06951 (EC 1.4.3.6, 1.4.3.21, 1.4.3.22), encoded by AOC1 or AOC3 or AOC2. PMID 10047787, 7040832. MetaNetX MNXR103469.
- 1-pyrroline + H2O ⇌ 4-aminobutanal in the mitochondria. MAR06955 (EC 2.6.1.82), no gene assigned. PMID 7040832, 10047787. Rhea 22591, 22588; KEGG R07408; MetaNetX MNXR103470.
- 4-aminobutanal + H2O + NADP+ → 4-aminobutyrate + 2 H+ + NADPH in the mitochondria. 4-Aminobutyraldehyde:NAD+ oxidoreductase (EC 1.2.1.3), encoded by ALDH3A2 or ALDH2 or ALDH1B1 or ALDH9A1 or ALDH7A1. PMID 10467734, 11790142, 4817964, 8155713, 8645224, 8786138. Rhea 30803; KEGG R01986; MetaNetX MNXR94991.
- CoA + H+ + N1,N12-diacetylspermine ⇌ acetyl-CoA + N1-acetylspermine in the peroxisome. MAR06957, no gene assigned.
- CoA + H+ + N1-acetylspermine ⇌ acetyl-CoA + spermine in the peroxisome. MAR06930 (EC 2.3.1.57), encoded by SAT1 or SAT2. PMID 10978316. MetaNetX MNXR97455.
- CoA + H+ + N1-acetylspermidine ⇌ acetyl-CoA + spermidine in the peroxisome. MAR06939 (EC 2.3.1.57), encoded by SAT1 or SAT2. PMID 10978316.
- FAD + H2O + spermidine → FADH2 + H+ + NH3 + spermidine monoaldehyde 1 in the peroxisome. MAR06943 (EC 1.4.3.6, 1.4.3.21, 1.4.3.22), encoded by AOC1 or AOC3 or AOC2. PMID 10047787, 7040832. MetaNetX MNXR103473.
- FAD + H2O + spermidine monoaldehyde 1 → FADH2 + H+ + NH3 + spermidine dialdehyde in the peroxisome. MAR06949 (EC 1.4.3.6, 1.4.3.21, 1.4.3.22), encoded by AOC1 or AOC3 or AOC2. PMID 7040832, 10047787. MetaNetX MNXR103885.
- FAD + H2O + spermidine → FADH2 + H+ + NH3 + spermidine monoaldehyde 2 in the peroxisome. MAR06946 (EC 1.4.3.6, 1.4.3.21, 1.4.3.22), encoded by AOC1 or AOC3 or AOC2. PMID 7040832, 10047787. MetaNetX MNXR103468.
- FAD + H2O + spermidine monoaldehyde 2 → FADH2 + H+ + NH3 + spermidine dialdehyde in the peroxisome. MAR06952 (EC 1.4.3.6, 1.4.3.21, 1.4.3.22), encoded by AOC1 or AOC3 or AOC2. PMID 10047787, 7040832. MetaNetX MNXR103469.
- FAD + H2O + spermine → FADH2 + H+ + NH3 + spermine monoaldehyde in the peroxisome. MAR06933 (EC 1.4.3.6, 1.4.3.21, 1.4.3.22), encoded by AOC1 or AOC3 or AOC2. PMID 7040832, 10047787. MetaNetX MNXR103467.
- FAD + H2O + spermine monoaldehyde → FADH2 + H+ + NH3 + spermine dialdehyde in the peroxisome. MAR06936 (EC 1.4.3.6, 1.4.3.21, 1.4.3.22), encoded by AOC1 or AOC3 or AOC2. PMID 10047787, 7040832. MetaNetX MNXR103472.
- FAD + H2O + N1-acetylspermine → acetamidopropanal + FADH2 + spermidine in the peroxisome. N1-acetylspermine:oxygen oxidoreductase (3-acetamidopropanal-forming) (EC 1.5.3.13, 1.5.3.16), encoded by SMOX or PAOX. PMID 11454677, 9359869, 9359869, 11454677, 11454677, 9359869, 11454677, 9359869, 11454677, 9359869, 11454677, 9359869, 9359869, 11454677, 11454677, 9359869, 9359869, 11454677, 11454677, 9359869. Rhea 16133; KEGG R03899; MetaNetX MNXR103521.
- H2O + N1,N12-diacetylspermine + O2 → acetamidopropanal + H2O2 + N1-acetylspermidine in the cytosol. MAR06963 (EC 1.5.3.13, 1.5.3.16), encoded by SMOX or PAOX. PMID 11454677, 9359869, 9359869, 9359869, 11454677, 9359869, 11454677, 11454677, 9359869, 9359869, 11454677, 9359869, 11454677, 11454677, 9359869, 11454677, 9359869, 11454677, 9359869, 11454677. MetaNetX MNXR103520.
- FAD + H2O + N1,N12-diacetylspermine → acetamidopropanal + FADH2 + N1-acetylspermidine in the peroxisome. MAR06964 (EC 1.5.3.13, 1.5.3.16), encoded by SMOX or PAOX. PMID 11454677, 9359869, 9359869, 9359869, 11454677, 9359869, 11454677, 11454677, 9359869, 9359869, 11454677, 9359869, 11454677, 11454677, 9359869, 11454677, 9359869, 11454677, 9359869, 11454677. MetaNetX MNXR103520.
- FAD + H2O + N1-acetylspermidine → acetamidopropanal + FADH2 + putrescine in the peroxisome. N1-acetylspermidine:oxygen oxidoreductase (3-acetamidopropanal-forming) (EC 1.5.3.13, 1.5.3.16), encoded by SMOX or PAOX. PMID 11454677, 9359869, 11454677, 9359869, 9359869, 11454677, 11454677, 9359869, 9359869, 11454677, 11454677, 9359869, 11454677, 9359869, 11454677, 9359869, 9359869, 11454677, 11454677, 9359869. Rhea 25812; KEGG R09074; MetaNetX MNXR103519.
- 1,3-diaminopropane + 1-pyrroline ⇌ dehydrospermidine in the cytosol. MAR06966 (EC 2.5.1.46), encoded by DHPS. PMID 9188485, 9188485, 9188485, 9188485. MetaNetX MNXR103563.
- arginine + H2O → ornithine + urea in the mitochondria. L-Arginine amidinohydrolase (EC 3.5.3.1), encoded by ARG2. Rhea 20570, 20569; KEGG R00551; MetaNetX MNXR95945.
- ADP + creatine-phosphate + H+ ⇌ ATP + creatine in the mitochondria. MAR08427 (EC 2.7.3.2), encoded by CKM or CKMT2 or CKB or CKMT1A or CKMT1B. MetaNetX MNXR96757.
- creatine-phosphate → creatinine + Pi in the cytosol. MAR08431, no gene assigned. MetaNetX MNXR96917.
- FAD + sarcosine + THF → 5,10-methylene-THF + FADH2 + glycine in the mitochondria. MAR08432 (EC 1.5.8.3), encoded by SARDH. MetaNetX MNXR104274.
- D-proline + O2 → 1-pyrroline-2-carboxylate + H+ + H2O2 in the cytosol. D-Proline:oxygen oxidoreductase (EC 1.4.3.3), encoded by DAO. KEGG R02894; MetaNetX MNXR97783.
- 2,3-diketo-5-methylthiopentyl-1-phosphate + H2O + O2 → 4-methylthio-2-oxobutanoic acid + formate + 2 H+ + Pi in the cytosol. 2, 3-Diketo-5-Methylthio-1-Phosphopentane Degradation Reaction, no gene assigned. PMID 2543672. MetaNetX MNXR97497.
- 4-methylthio-2-oxobutanoic acid + glutamine + 2 H+ → glutamate + methionine in the cytosol. MAR08607, no gene assigned. MetaNetX MNXR105128.
- FAD + D-proline → FADH2 + H+ + 1-pyrroline-2-carboxylate in the peroxisome. D-Proline Oxidase, Perixosomal (EC 1.4.3.3), encoded by DAO. PMID 16141519. MetaNetX MNXR97780.
- H2O + NAD+ + N4-acetylaminobutanal → 2 H+ + NADH + 4-acetamidobutanoate in the mitochondria. N4-Acetylaminobutanal:NAD+ Oxidoreductase, Mitochondrial (EC 1.5.1.12), encoded by ALDH2 or ALDH1B1 or ALDH4A1. MetaNetX MNXR101805.
- O2 + AKG + proline → CO2 + succinate + trans-4-hydroxy-L-proline in the endoplasmic reticulum. L-Proline, 2-Oxoglutarate:Oxygen Oxidoreductase (4-Hydroxylating), Endoplasmatic Reticulum (EC 1.14.11.2), encoded by (P4HA1 and P4HB) or (P4HA2 and P4HB). PMID 12714038, 2543975, 3034602. MetaNetX MNXR103186.
- arginine + 2 NADPH + 2 O2 → citrulline + 2 H2O + 2 NADP+ + NO in the cytosol. L-Arginine, NADPH:Oxygen Oxidoreductase (Nitric-Oxide-Forming) (EC 1.14.13.39), encoded by NOS2 or NOS1 or NOS3. PMID 11125020, 7515853.
- AKG + L-erythro-4-hydroxyglutamate → glutamate + 4-hydroxy-2-oxoglutarate in the cytosol. L-Erythro-4-Hydroxyglutamate:2-Oxoglutarate Aminotransferase (EC 2.6.1.1), encoded by GOT1. PMID 13948827. MetaNetX MNXR97908.
- 1-pyrroline-5-carboxylate + H+ + H2O ⇌ L-glutamate 5-semialdehyde in the cytosol. MAR03819 (EC 1.5.1.12), encoded by ALDH4A1. Rhea 28234; KEGG R03314; MetaNetX MNXR99897.
- 1-pyrroline-5-carboxylate + 2 H+ + NADPH → NADP+ + proline in the cytosol. L-Proline:NADP+ 5-oxidoreductase (EC 1.5.1.2), encoded by PYCR3 or PYCR2. PMID 12514185, 2722838, 3768405, 6250440. Rhea 14109; KEGG R01251; MetaNetX MNXR102302.
- AKG + O2 + proline → CO2 + succinate + trans-4-hydroxy-L-proline in the cytosol. L-Proline,2-oxoglutarate:oxygen oxidoreductase (4-hydroxylating) (EC 1.14.11.2), encoded by P4HA2 or P4HA1 or P4HA3. Rhea 51508; KEGG R01252; MetaNetX MNXR103186.
- NAD+ + trans-4-hydroxy-L-proline → 2 H+ + L-1-pyrroline-3-hydroxy-5-carboxylate + NADH in the cytosol. trans-4-Hydroxy-L-proline:NAD+ 5-oxidoreductase (EC 1.5.1.2), encoded by PYCR3 or PYCR2 or PYCR1. PMID 12514185, 3768405, 6250440, 675382. KEGG R03291; MetaNetX MNXR100698.
- NADP+ + trans-4-hydroxy-L-proline → 2 H+ + L-1-pyrroline-3-hydroxy-5-carboxylate + NADPH in the cytosol. trans-4-Hydroxy-L-proline:NADP+ 5-oxidoreductase (EC 1.5.1.2), encoded by PYCR3 or PYCR2 or PYCR1. PMID 12514185, 3768405, 6250440, 675382. KEGG R03293; MetaNetX MNXR100699.
- FAD + proline → 1-pyrroline-5-carboxylate + FADH2 + H+ in the cytosol. L-proline:(acceptor) oxidoreductase (EC 1.5.99.8), encoded by PRODH2. KEGG R10507; MetaNetX MNXR103187.
- 1-pyrroline-5-carboxylate + 2 H+ + NADH → NAD+ + proline in the cytosol. L-Proline:NAD+ 5-oxidoreductase (EC 1.5.1.2), encoded by PYCR3 or PYCR2. PMID 12376638, 12514185, 16730026, 3768405, 6250440, 9003320. Rhea 14105; KEGG R01248; MetaNetX MNXR102303.
- 1-pyrroline-5-carboxylate + 2 H+ + NADH → NAD+ + proline in the mitochondria. L-Proline:NAD+ 5-oxidoreductase (EC 1.5.1.2), encoded by PYCR2 or PYCR1. Rhea 14105; KEGG R01248; MetaNetX MNXR102303.
- AKG + O2 + proline → CO2 + succinate + trans-4-hydroxy-L-proline in the mitochondria. L-Proline,2-oxoglutarate:oxygen oxidoreductase (4-hydroxylating) (EC 1.14.11.2), encoded by P4HA2 or P4HA1 or P4HA3. Rhea 51508; KEGG R01252; MetaNetX MNXR103186.
- NAD+ + trans-4-hydroxy-L-proline → 2 H+ + L-1-pyrroline-3-hydroxy-5-carboxylate + NADH in the mitochondria. trans-4-Hydroxy-L-proline:NAD+ 5-oxidoreductase (EC 1.5.1.2), encoded by PYCR3 or PYCR2 or PYCR1. PMID 12514185, 3768405, 6250440, 675382. KEGG R03291; MetaNetX MNXR100698.
- 2 H2O + L-1-pyrroline-3-hydroxy-5-carboxylate + NAD+ → H+ + L-erythro-4-hydroxyglutamate + NADH in the mitochondria. L-1-pyrroline-3-hydroxy-5-carboxylate:NAD+ oxidoreductase (EC 1.5.1.12), encoded by ALDH4A1. PMID 1286669, 15535970, 2211729. Rhea 31155; KEGG R04444; MetaNetX MNXR102616.
- AKG + L-erythro-4-hydroxyglutamate → 4-hydroxy-2-oxoglutarate + glutamate in the mitochondria. L-erythro-4-hydroxyglutamate:2-oxoglutarate aminotransferase (EC 2.6.1.1, 2.6.1.23), encoded by GOT1 or GOT2. Rhea 31235; KEGG R05052; MetaNetX MNXR109292.
- 4-hydroxy-2-oxoglutarate → glyoxalate + pyruvate in the mitochondria. 4-hydroxy-2-oxoglutarate glyoxylate-lyase (pyruvate-forming) (EC 4.1.3.16), encoded by HOGA1. Rhea 18169; KEGG R00470; MetaNetX MNXR97219.
- 2 H+ + L-erythro-4-hydroxyglutamate + NADH ⇌ H2O + L-4-hydroxyglutamate semialdehyde + NAD+ in the mitochondria. L-erythro-4-Hydroxyglutamate:NAD+ oxidoreductase (EC 1.5.1.12), encoded by ALDH4A1. Rhea 31243; KEGG R05051; MetaNetX MNXR95015.
- H+ + H2O + L-1-pyrroline-3-hydroxy-5-carboxylate ⇌ L-4-hydroxyglutamate semialdehyde in the mitochondria. MAR08096 (EC 1.5.1.12), encoded by ALDH4A1. KEGG R04443; MetaNetX MNXR102617.
- L-erythro-4-hydroxyglutamate + OAA → 4-hydroxy-2-oxoglutarate + aspartate in the mitochondria. D-aspartate:2-oxoglutarate aminotransferase (EC 2.6.1.21), encoded by GOT2. KEGG R05053; MetaNetX MNXR109293, MNXR97910.
- 2 H2O + L-1-pyrroline-3-hydroxy-5-carboxylate + NADP+ → H+ + L-erythro-4-hydroxyglutamate + NADPH in the mitochondria. L-1-pyrroline-3-hydroxy-5-carboxylate:NADP+ oxidoreductase (EC 1.5.1.12), encoded by ALDH4A1. PMID 1286669, 2211729. Rhea 24943; KEGG R04445; MetaNetX MNXR105368.
- NADP+ + trans-4-hydroxy-L-proline → 2 H+ + L-1-pyrroline-3-hydroxy-5-carboxylate + NADPH in the mitochondria. trans-4-Hydroxy-L-proline:NADP+ 5-oxidoreductase (EC 1.5.1.2), encoded by PYCR3 or PYCR2 or PYCR1. PMID 12514185, 3768405, 6250440, 675382. KEGG R03293; MetaNetX MNXR100699.
- FAD + proline → 1-pyrroline-5-carboxylate + FADH2 + H+ in the mitochondria. L-proline:(acceptor) oxidoreductase (EC 1.5.99.8), encoded by PRODH or PRODH2. PMID 18506409. KEGG R10507; MetaNetX MNXR103187.
- 1-pyrroline-5-carboxylate + 2 H+ + NADPH → NADP+ + proline in the mitochondria. L-Proline:NADP+ 5-oxidoreductase (EC 1.5.1.2), encoded by PYCR2 or PYCR1. Rhea 14109; KEGG R01251; MetaNetX MNXR102302.

Genes: ALDH4A1, OAT, OTC, ARG1, PYCR3, PYCR2, PYCR1, ALDH18A1, CA5B, CA5A, NOS2, NOS1, NOS3, AMD1, SRM, SMS, AZIN2, ODC1, AOC1, AOC3, AOC2, AGMAT, GAMT, ALDH3A2, ALDH2, ALDH1B1, ALDH9A1, ALDH7A1, P4HA2, P4HA1, P4HA3, GOT1, GOT2, HOGA1, MTAP, SAT1, SAT2, FAR2, ALDH8A1, FAR1, SMOX, PAOX, DHPS, NAGS, ACY1, ARG2, CKM, CKMT2, CKB, CKMT1A, CKMT1B, SARDH, MAOB, MAOA, DAO, PRODH2, PRODH, P4HB